A KEGG organism pathway
Organism: Streptomyces sirii (Prokaryotes > Bacteria > Actinomycetota > Streptomyces)
Projected from a reference pathway through KEGG orthologs, so not all of it need apply to this organism.
Only part of this genome's gene assignments is listed here.

Reactions:
- trans-Cinnamate => cis-3-(3-Carboxyethenyl)-3,5-cyclohexadiene-1,2-diol. trans-Cinnamate + Oxygen + NADH + H+ <=> cis-3-(3-Carboxyethenyl)-3,5-cyclohexadiene-1,2-diol + NAD+ (R06783, EC 1.14.12.19). Catalysed by 3-phenylpropionate/trans-cinnamate dioxygenase ferredoxin component: WAB15_05675.
- 2-Oxo-2,3-dihydrofuran-5-acetate => 3-Oxoadipate. 2-Oxo-2,3-dihydrofuran-5-acetate + H2O <=> 3-Oxoadipate (R02991, EC 3.1.1.24). Catalysed by 3-oxoadipate enol-lactonase / 4-carboxymuconolactone decarboxylase: pcaC (WAB15_32455).
- 3,4-Dihydroxybenzoate => 3-Carboxy-cis,cis-muconate. 3,4-Dihydroxybenzoate + Oxygen <=> 3-Carboxy-cis,cis-muconate (R01631, EC 1.13.11.3). Catalysed by protocatechuate 3,4-dioxygenase, alpha subunit: pcaG (WAB15_31830); protocatechuate 3,4-dioxygenase, beta subunit: pcaH (WAB15_31825).
- 2-Carboxy-2,5-dihydro-5-oxofuran-2-acetate => 2-Oxo-2,3-dihydrofuran-5-acetate. 2-Carboxy-2,5-dihydro-5-oxofuran-2-acetate <=> 2-Oxo-2,3-dihydrofuran-5-acetate + CO2 (R03470, EC 4.1.1.44). Catalysed by 3-oxoadipate enol-lactonase / 4-carboxymuconolactone decarboxylase: pcaC.
- Phenylpropanoate => cis-3-(Carboxy-ethyl)-3,5-cyclo-hexadiene-1,2-diol. Phenylpropanoate + Oxygen + NADH + H+ <=> cis-3-(Carboxy-ethyl)-3,5-cyclo-hexadiene-1,2-diol + NAD+ (R06782, EC 1.14.12.19). Catalysed by 3-phenylpropionate/trans-cinnamate dioxygenase ferredoxin component: WAB15_05675.

The pathway described above: Degradation of aromatic compounds - Streptomyces sirii
KEGG pathway ssir01220
Class: Pathway map
